Metabolic pathways - Sulfurimonas denitrificans (part 5 of 5)
KEGG pathway tdn01100
Organism: Sulfurimonas denitrificans (Prokaryotes > Bacteria > Campylobacterota > Sulfurimonas)
Projected from a reference pathway through KEGG orthologs, so not all of it need apply to this organism.

[Further reactions]
- CTP <=> CMP. CTP + H2O <=> CMP + Diphosphate (R00515, EC 3.6.1.-). Catalysed by nucleoside triphosphate pyrophosphatase: Suden_1896.
- CMP <=> Cytidine. CMP + H2O <=> Cytidine + Orthophosphate (R00511, EC 3.1.3.5). Catalysed by 5'/3'-nucleotidase: Suden_1536.
- Uracil <=> Cytosine. Cytosine + H2O <=> Uracil + Ammonia (R00974, EC 3.5.4.1). Catalysed by cytosine/creatinine deaminase: Suden_1635.
- Cytidine <=> Cytosine. Cytidine + Orthophosphate <=> Cytosine + alpha-D-Ribose 1-phosphate (R02296, EC 2.4.2.2). Catalysed by purine/pyrimidine-nucleoside phosphorylase: Suden_2102.
- dUDP <=> dUMP. ATP + dUMP <=> ADP + dUDP (R02098, EC 2.7.4.9). Catalysed by dTMP kinase: Suden_1126.
- dUMP <=> dCMP. dCMP + H2O <=> dUMP + Ammonia (R01663, EC 3.5.4.12). Catalysed by dCMP deaminase: Suden_0147.
- dUTP <=> UTP. UTP + Formate <=> dUTP + CO2 + H2O (R11635, EC 1.1.98.6). Catalysed by ribonucleoside-triphosphate reductase (formate): Suden_1239.
- CTP <=> dCTP. CTP + Formate <=> dCTP + CO2 + H2O (R11636, EC 1.1.98.6). Catalysed by ribonucleoside-triphosphate reductase (formate): Suden_1239.
- Glutaconyl-1-CoA <=> Crotonoyl-CoA. Glutaconyl-1-CoA <=> Crotonoyl-CoA + CO2 (R03028, EC 1.3.8.6, 7.2.4.5). Catalysed by carboxybiotin decarboxylase: Suden_1258.
- L-Serine <=> 5,10-Methylenetetrahydromethanopterin. L-Serine + 5,6,7,8-Tetrahydromethanopterin <=> 5,10-Methylenetetrahydromethanopterin + Glycine + H2O (R09099, EC 2.1.2.1). Catalysed by glycine hydroxymethyltransferase: Suden_1274, Suden_1947.
- N-Acetyl-D-glucosamine <=> N-Acetyl-alpha-D-glucosamine 1-phosphate. N-Acetyl-D-glucosamine + ATP <=> N-Acetyl-alpha-D-glucosamine 1-phosphate + ADP (R08968, EC 2.7.1.162, 2.7.1.-). Catalysed by N-acetylmuramate 1-kinase: Suden_2072.
- Chitobiose <=> N-Acetyl-D-glucosamine. Chitobiose + H2O <=> 2 N-Acetyl-D-glucosamine (R00022, EC 3.2.1.52). Catalysed by beta-N-acetylhexosaminidase: Suden_2069.
- Uroporphyrinogen I <=> Coproporphyrinogen I. Uroporphyrinogen I <=> Coproporphyrinogen I + 4 CO2 (R04972, EC 4.1.1.37). Catalysed by uroporphyrinogen decarboxylase: Suden_0634.
- Hydroxyproline <=> L-1-Pyrroline-3-hydroxy-5-carboxylate. Hydroxyproline + NAD+ <=> L-1-Pyrroline-3-hydroxy-5-carboxylate + NADH + H+ (R03291, EC 1.5.1.2). Catalysed by pyrroline-5-carboxylate reductase: Suden_0791.
- Hydroxyproline <=> L-1-Pyrroline-3-hydroxy-5-carboxylate. Hydroxyproline + NADP+ <=> L-1-Pyrroline-3-hydroxy-5-carboxylate + NADPH + H+ (R03293, EC 1.5.1.2). Catalysed by pyrroline-5-carboxylate reductase: Suden_0791.
- alpha-D-Ribose 1-phosphate <=> D-Ribose 5-phosphate (R01057, EC 5.4.2.2). Catalysed by phosphomannomutase / phosphoglucomutase: Suden_0623.
- UMP <=> UTP. UTP + H2O <=> UMP + Diphosphate (R00662, EC 3.6.1.-). Catalysed by nucleoside triphosphate pyrophosphatase: Suden_1896; UTP pyrophosphatase: Suden_0142.
- UMP <=> Uridine. UMP + H2O <=> Uridine + Orthophosphate (R00963, EC 3.1.3.5). Catalysed by 5'/3'-nucleotidase: Suden_1536.
- Thiamin diphosphate <=> Thiamin triphosphate. Thiamin diphosphate + ADP <=> Thiamin triphosphate + AMP (R11319, EC 2.7.4.3). Catalysed by adenylate kinase: Suden_1087, Suden_1088.
- 2-Polyprenyl-6-methoxy-1,4-benzoquinone <=> 2-Polyprenyl-3-methyl-6-methoxy-1,4-benzoquinone. 2-Polyprenyl-6-methoxy-1,4-benzoquinone + S-Adenosyl-L-methionine <=> 2-Polyprenyl-3-methyl-6-methoxy-1,4-benzoquinone + S-Adenosyl-L-homocysteine (R08774). Catalysed by demethylmenaquinone methyltransferase / 2-methoxy-6-polyprenyl-1,4-benzoquinol methylase: Suden_0680.
- Carboxynorspermidine <=> Norspermidine. Carboxynorspermidine <=> Norspermidine + CO2 (R09082, EC 4.1.1.96). Catalysed by carboxynorspermidine decarboxylase: Suden_1180.
- meso-2,6-Diaminoheptanedioate <=> UDP-N-acetylmuramoyl-L-alanyl-gamma-D-glutamyl-meso-2,6-diaminopimelate. ATP + UDP-N-acetylmuramoyl-L-alanyl-D-glutamate + meso-2,6-Diaminoheptanedioate <=> ADP + Orthophosphate + UDP-N-acetylmuramoyl-L-alanyl-gamma-D-glutamyl-meso-2,6-diaminopimelate (R02788, EC 6.3.2.13). Catalysed by UDP-N-acetylmuramoyl-L-alanyl-D-glutamate--2,6-diaminopimelate ligase: Suden_0332.
- UDP-N-acetylmuramoyl-L-alanyl-gamma-D-glutamyl-meso-2,6-diaminopimelate <=> UDP-N-acetylmuramoyl-L-alanyl-D-glutamyl-6-carboxy-L-lysyl-D-alanyl-D-alanine. ATP + UDP-N-acetylmuramoyl-L-alanyl-gamma-D-glutamyl-meso-2,6-diaminopimelate + D-Alanyl-D-alanine <=> ADP + Orthophosphate + UDP-N-acetylmuramoyl-L-alanyl-D-glutamyl-6-carboxy-L-lysyl-D-alanyl-D-alanine (R04617, EC 6.3.2.10). Catalysed by UDP-N-acetylmuramoyl-tripeptide--D-alanyl-D-alanine ligase: Suden_1206.
- UDP-N-acetylmuramoyl-L-alanyl-D-glutamyl-6-carboxy-L-lysyl-D-alanyl-D-alanine <=> Undecaprenyl-diphospho-N-acetylmuramoyl-L-alanyl-D-glutamyl-meso-2,6-diaminopimeloyl-D-alanyl-D-alanine. UDP-N-acetylmuramoyl-L-alanyl-D-glutamyl-6-carboxy-L-lysyl-D-alanyl-D-alanine + di-trans,poly-cis-Undecaprenyl phosphate <=> UMP + Undecaprenyl-diphospho-N-acetylmuramoyl-L-alanyl-D-glutamyl-meso-2,6-diaminopimeloyl-D-alanyl-D-alanine (R05630, EC 2.7.8.13). Catalysed by phospho-N-acetylmuramoyl-pentapeptide-transferase: Suden_1615.
- Undecaprenyl-diphospho-N-acetylmuramoyl-L-alanyl-D-glutamyl-meso-2,6-diaminopimeloyl-D-alanyl-D-alanine <=> Undecaprenyl-diphospho-N-acetylmuramoyl-(N-acetylglucosamine)-L-alanyl-D-glutamyl-meso-2,6-diaminopimeloyl-D-alanyl-D-alanine. Undecaprenyl-diphospho-N-acetylmuramoyl-L-alanyl-D-glutamyl-meso-2,6-diaminopimeloyl-D-alanyl-D-alanine + UDP-N-acetyl-alpha-D-glucosamine <=> Undecaprenyl-diphospho-N-acetylmuramoyl-(N-acetylglucosamine)-L-alanyl-D-glutamyl-meso-2,6-diaminopimeloyl-D-alanyl-D-alanine + UDP (R05032, EC 2.4.1.227). Catalysed by UDP-N-acetylglucosamine--N-acetylmuramyl-(pentapeptide) pyrophosphoryl-undecaprenol N-acetylglucosamine transferase: Suden_1807.
- 3-Indoleacetonitrile <=> Indole-3-acetate. 3-Indoleacetonitrile + 2 H2O <=> Indole-3-acetate + Ammonia (R03093, EC 3.5.5.1). Catalysed by nitrilase: Suden_0762.
- 3-Hydroxyanthranilate <=> Cinnavalininate. 2 3-Hydroxyanthranilate + 4 Oxygen <=> Cinnavalininate + 2 Superoxide + 2 Hydrogen peroxide + 2 H+ (R02670, EC 1.11.1.6). Catalysed by catalase: Suden_1323.
- Nicotinate D-ribonucleotide <=> Nicotinate D-ribonucleoside. Nicotinate D-ribonucleotide + H2O <=> Nicotinate D-ribonucleoside + Orthophosphate (R03346, EC 3.1.3.5). Catalysed by 5'/3'-nucleotidase: Suden_1536.
- NAD+ <=> NADP+. ATP + NAD+ <=> ADP + NADP+ (R00104, EC 2.7.1.23). Catalysed by NAD+ kinase: Suden_1085.
- dGDP <=> dGMP. ATP + dGMP <=> ADP + dGDP (R02090, EC 2.7.4.8). Catalysed by guanylate kinase: Suden_1796.
- L-Alanine <=> D-Alanine (R00401, EC 5.1.1.1). Catalysed by alanine racemase: Suden_0379.
- Formate <=> CO2. Formate + NAD+ <=> H+ + CO2 + NADH (R00519, EC 1.17.1.9). Catalysed by formate dehydrogenase major subunit: Suden_0820, Suden_1902; formate dehydrogenase iron-sulfur subunit: Suden_0819; formate dehydrogenase subunit gamma: Suden_0818.
- Indole <=> L-Tryptophan. L-Serine + Indole <=> L-Tryptophan + H2O (R00674, EC 4.2.1.20). Catalysed by tryptophan synthase alpha chain: Suden_1681; tryptophan synthase beta chain: Suden_0742, Suden_1119.
- O-Phospho-L-serine <=> L-Cysteine. O-Phospho-L-serine + Hydrogen sulfide <=> L-Cysteine + Orthophosphate (R07274, EC 2.5.1.47). Catalysed by cysteine synthase: Suden_0154, Suden_0433.
- Thymine <=> Thymidine. Thymidine + Orthophosphate <=> Thymine + 2-Deoxy-D-ribose 1-phosphate (R01570, EC 2.4.2.2). Catalysed by purine/pyrimidine-nucleoside phosphorylase: Suden_2102.
- dTTP <=> dTMP. dTTP + H2O <=> dTMP + Diphosphate (R11323, EC 3.6.1.-). Catalysed by nucleoside triphosphate pyrophosphatase: Suden_1896.
- Thymidine <=> dTMP. dTMP + H2O <=> Thymidine + Orthophosphate (R01569, EC 3.1.3.5). Catalysed by 5'/3'-nucleotidase: Suden_1536.
- 7,8-Diaminononanoate <=> 8-Amino-7-(carboxyamino)nonanoate. 7,8-Diaminononanoate + CO2 <=> 8-Amino-7-(carboxyamino)nonanoate (R12933, EC 6.3.3.3). Catalysed by dethiobiotin synthetase: Suden_0460.
- Biotin <=> Biotinyl-5'-AMP. ATP + Biotin <=> Diphosphate + Biotinyl-5'-AMP (R01074, EC 6.3.4.15). Catalysed by BirA family transcriptional regulator, biotin operon repressor / biotin---[acetyl-CoA-carboxylase] ligase: Suden_1411.
- Biotinyl-5'-AMP <=> Holo-[carboxylase]. Biotinyl-5'-AMP + Apo-[carboxylase] <=> AMP + Holo-[carboxylase] (R05145, EC 6.3.4.15). Catalysed by BirA family transcriptional regulator, biotin operon repressor / biotin---[acetyl-CoA-carboxylase] ligase: Suden_1411.
- HCO3- <=> CO2. HCO3- + H+ <=> CO2 + H2O (R10092, EC 4.2.1.1). Catalysed by carbonic anhydrase: Suden_0162; carbonic anhydrase: Suden_1236.
- Reduced FMN <=> Prenylated FMNH2. Dimethylallyl phosphate + Reduced FMN <=> Prenylated FMNH2 + Orthophosphate (R11225, EC 2.5.1.129). Catalysed by flavin prenyltransferase: Suden_1124.
- Molybdoenzyme molybdenum cofactor <=> Guanylyl molybdenum cofactor. Molybdoenzyme molybdenum cofactor + GTP <=> Guanylyl molybdenum cofactor + Diphosphate (R11581, EC 2.7.7.77). Catalysed by molybdenum cofactor guanylyltransferase: Suden_2019.
- Propanoate <=> Propanoyl-CoA. ATP + Propanoate + CoA <=> AMP + Diphosphate + Propanoyl-CoA (R00925, EC 6.2.1.1). Catalysed by acetyl-CoA synthetase: Suden_1451.
- Propanoate <=> Propanoyl phosphate. ATP + Propanoate <=> ADP + Propanoyl phosphate (R01353, EC 2.7.2.1). Catalysed by acetate kinase: Suden_0056.
- D-Tagatose 6-phosphate <=> D-Tagatose 1,6-bisphosphate. D-Tagatose 6-phosphate + ATP <=> D-Tagatose 1,6-bisphosphate + ADP (R03236, EC 2.7.1.11). Catalysed by 6-phosphofructokinase 1: Suden_0549.
- D-Tagatose 6-phosphate <=> D-Tagatose 1,6-bisphosphate. CTP + D-Tagatose 6-phosphate <=> CDP + D-Tagatose 1,6-bisphosphate (R03237, EC 2.7.1.11). Catalysed by 6-phosphofructokinase 1: Suden_0549.
- D-Tagatose 6-phosphate <=> D-Tagatose 1,6-bisphosphate. UTP + D-Tagatose 6-phosphate <=> UDP + D-Tagatose 1,6-bisphosphate (R03238, EC 2.7.1.11). Catalysed by 6-phosphofructokinase 1: Suden_0549.
- D-Tagatose 6-phosphate <=> D-Tagatose 1,6-bisphosphate. ITP + D-Tagatose 6-phosphate <=> IDP + D-Tagatose 1,6-bisphosphate (R03239, EC 2.7.1.11). Catalysed by 6-phosphofructokinase 1: Suden_0549.
- Agmatine <=> N-Carbamoylputrescine. Agmatine + H2O <=> N-Carbamoylputrescine + Ammonia (R01416, EC 3.5.3.12). Catalysed by agmatine deiminase: Suden_0378.
- N-Carbamoylputrescine <=> Putrescine. N-Carbamoylputrescine + H2O <=> Putrescine + CO2 + Ammonia (R01152, EC 3.5.1.53). Catalysed by N-carbamoylputrescine amidase: Suden_1844.
- Carboxyspermidine <=> Spermidine. Carboxyspermidine <=> Spermidine + CO2 (R09081, EC 4.1.1.96). Catalysed by carboxynorspermidine decarboxylase: Suden_1180.
- Agmatine <=> N1-[(S)-3-amino-3-carboxypropyl]agmatine. N1-[(S)-3-amino-3-carboxypropyl]agmatine + NADP+ + H2O <=> Agmatine + L-Aspartate 4-semialdehyde + NADPH + H+ (R13291, EC 1.5.1.55). Catalysed by carboxyaminopropylagmatine dehydrogenase: Suden_1181.
- Creatinine <=> N-Methylhydantoin. Creatinine + H2O <=> N-Methylhydantoin + Ammonia (R02922, EC 3.5.4.21). Catalysed by cytosine/creatinine deaminase: Suden_1635.
- L-Glutamate 5-semialdehyde <=> L-Glutamate. L-Glutamate 5-semialdehyde + NAD+ + H2O <=> L-Glutamate + NADH + H+ (R00245, EC 1.2.1.88). Catalysed by RHH-type transcriptional regulator, proline utilization regulon repressor / proline dehydrogenase / delta 1-pyrroline-5-carboxylate dehydrogenase: Suden_1327.
- 3'-Phosphoadenylyl sulfate <=> Adenylyl sulfate. 3'-Phosphoadenylyl sulfate + H2O <=> Adenylyl sulfate + Orthophosphate (R00508, EC 3.1.3.7). Catalysed by 3'(2'), 5'-bisphosphate nucleotidase: Suden_0646.
- sn-Glycerol 3-phosphate <=> Glycerone phosphate. sn-Glycerol 3-phosphate + NAD+ <=> Glycerone phosphate + NADH + H+ (R00842, EC 1.1.1.94). Catalysed by glycerol-3-phosphate dehydrogenase (NAD(P)+): Suden_1330.
- sn-Glycerol 3-phosphate <=> Glycerone phosphate. sn-Glycerol 3-phosphate + NADP+ <=> Glycerone phosphate + NADPH + H+ (R00844, EC 1.1.1.94). Catalysed by glycerol-3-phosphate dehydrogenase (NAD(P)+): Suden_1330.
- sn-Glycerol 3-phosphate <=> 1-Acyl-sn-glycerol 3-phosphate. Acyl phosphate + sn-Glycerol 3-phosphate <=> 1-Acyl-sn-glycerol 3-phosphate + Orthophosphate (R12241, EC 2.3.1.275). Catalysed by acyl phosphate:glycerol-3-phosphate acyltransferase: Suden_0666.
- 1-Organyl-2-lyso-sn-glycero-3-phosphocholine <=> 1-Radyl-2-acyl-sn-glycero-3-phosphocholine. 1-Radyl-2-acyl-sn-glycero-3-phosphocholine + H2O <=> 1-Organyl-2-lyso-sn-glycero-3-phosphocholine + Carboxylate (R07387, EC 3.1.1.4). Catalysed by phospholipase A1/A2: Suden_0016.
- 1,2-Diacyl-sn-glycerol <=> Phosphatidate. ATP + 1,2-Diacyl-sn-glycerol <=> ADP + Phosphatidate (R02240, EC 2.7.1.107). Catalysed by diacylglycerol kinase (ATP): Suden_0318.
- 1-Aminocyclopropane-1-carboxylate <=> 2-Oxobutanoate. 1-Aminocyclopropane-1-carboxylate + H2O <=> 2-Oxobutanoate + Ammonia (R00997, EC 3.5.99.7). Catalysed by 1-aminocyclopropane-1-carboxylate deaminase: Suden_0518.
- CDP-diacylglycerol <=> Phosphatidylglycerophosphate. CDP-diacylglycerol + sn-Glycerol 3-phosphate <=> CMP + Phosphatidylglycerophosphate (R01801, EC 2.7.8.5). Catalysed by CDP-diacylglycerol---glycerol-3-phosphate 3-phosphatidyltransferase: Suden_1233.
- Phosphatidylglycerophosphate <=> Phosphatidylglycerol. Phosphatidylglycerophosphate + H2O <=> Phosphatidylglycerol + Orthophosphate (R02029, EC 3.1.3.27). Catalysed by phosphatidylglycerophosphatase A: Suden_1490.
- Cardiolipin <=> Phosphatidylglycerol. 2 Phosphatidylglycerol <=> Cardiolipin + Glycerol (R07390, EC 2.7.8.-). Catalysed by cardiolipin synthase A/B: Suden_1156.
- D-Glucose 6-phosphate <=> D-Fructose 6-phosphate (R00771, EC 5.3.1.9). Catalysed by glucose-6-phosphate isomerase: Suden_1472.
- Cys-Gly <=> Glycine + L-Cysteine. Cys-Gly + H2O <=> L-Cysteine + Glycine (R00899, EC 3.4.11.1, 3.4.11.2). Catalysed by leucyl aminopeptidase: Suden_1120; aminopeptidase N: Suden_0620.
- R-S-Cysteinylglycine <=> S-Substituted L-cysteine. R-S-Cysteinylglycine + H2O <=> S-Substituted L-cysteine + Glycine (R04951, EC 3.4.11.1, 3.4.11.2). Catalysed by leucyl aminopeptidase: Suden_1120; aminopeptidase N: Suden_0620.
- L-Fuculose 1-phosphate <=> Glycerone phosphate. L-Fuculose 1-phosphate <=> Glycerone phosphate + (S)-Lactaldehyde (R02262, EC 4.1.2.17). Catalysed by L-fuculose-phosphate aldolase: Suden_1289.
- Nitroalkane <=> Nitrite. Ethylnitronate + Oxygen + Reduced FMN <=> Acetaldehyde + Nitrite + FMN + H2O (R00025, EC 1.13.12.16). Catalysed by nitronate monooxygenase: Suden_0721.
- L-Asparagine <=> L-Aspartate. L-Asparagine + H2O <=> L-Aspartate + Ammonia (R00485, EC 3.5.1.1). Catalysed by L-asparaginase: Suden_0575.
- Nitrile <=> Ammonia. Nitrile + 2 H2O <=> Carboxylate + Ammonia (R00540, EC 3.5.5.1). Catalysed by nitrilase: Suden_0762.
- L-Asparagine <=> L-Aspartate. ATP + L-Aspartate + L-Glutamine + H2O <=> AMP + Diphosphate + L-Asparagine + L-Glutamate (R00578, EC 6.3.5.4). Catalysed by asparagine synthase (glutamine-hydrolysing): Suden_0163, Suden_0186, Suden_0200.
- ITP <=> IMP. ITP + H2O <=> IMP + Diphosphate (R00720, EC 3.6.1.66). Catalysed by XTP/dITP diphosphohydrolase: Suden_0071.
- ITP <=> IDP. ATP + IDP <=> ADP + ITP (R00722, EC 2.7.4.6). Catalysed by nucleoside-diphosphate kinase: Suden_1775.
- O-Acetyl-L-homoserine <=> L-Homocysteine. O-Acetyl-L-homoserine + Hydrogen sulfide <=> L-Homocysteine + Acetate (R01287, EC 2.5.1.49). Catalysed by O-acetylhomoserine (thiol)-lyase: Suden_0459, Suden_0765.
- 2-Oxosuccinamate <=> Oxaloacetate. 2-Oxosuccinamate + H2O <=> Oxaloacetate + Ammonia (R00348, EC 3.5.1.3). Catalysed by omega-amidase: Suden_0014, Suden_0602.
- Acyl-[acyl-carrier protein] <=> trans-2,3-Dehydroacyl-[acyl-carrier protein]. Acyl-[acyl-carrier protein] + NADP+ <=> trans-2,3-Dehydroacyl-[acyl-carrier protein] + NADPH + H+ (R01404, EC 1.3.1.10). Catalysed by enoyl-[acyl-carrier protein] reductase I: Suden_1751.
- 5-Methylcytosine <=> Thymine. 5-Methylcytosine + H2O <=> Thymine + Ammonia (R01411, EC 3.5.4.1). Catalysed by cytosine/creatinine deaminase: Suden_1635.
- Deoxycytidine <=> dCMP. dCMP + H2O <=> Deoxycytidine + Orthophosphate (R01664, EC 3.1.3.5). Catalysed by 5'/3'-nucleotidase: Suden_1536.
- (R)-S-Lactoylglutathione <=> (R)-Lactate. (R)-S-Lactoylglutathione + H2O <=> Glutathione + (R)-Lactate (R01736, EC 3.1.2.6). Catalysed by hydroxyacylglutathione hydrolase: Suden_0850.
- O-Acetyl-L-homoserine <=> L-Homoserine. Acetyl-CoA + L-Homoserine <=> CoA + O-Acetyl-L-homoserine (R01776, EC 2.3.1.31). Catalysed by homoserine O-acetyltransferase/O-succinyltransferase: Suden_0764.
- O-Acetyl-L-homoserine <=> L-Homocysteine. O-Acetyl-L-homoserine + Thiosulfate + Thioredoxin + H+ <=> L-Homocysteine + Sulfite + Thioredoxin disulfide + Acetate (R02026). Catalysed by O-acetylhomoserine (thiol)-lyase: Suden_0459, Suden_0765.
- Arachidonate <=> Phosphatidylcholine. Phosphatidylcholine + H2O <=> 1-Acyl-sn-glycero-3-phosphocholine + Arachidonate (R01317, EC 3.1.1.4). Catalysed by phospholipase A1/A2: Suden_0016.
- Nicotinamide-beta-riboside <=> Nicotinamide D-ribonucleotide. Nicotinamide D-ribonucleotide + H2O <=> Nicotinamide-beta-riboside + Orthophosphate (R02323, EC 3.1.3.5). Catalysed by 5'/3'-nucleotidase: Suden_1536.
- Nicotinamide D-ribonucleotide <=> NAD+. ATP + Nicotinamide D-ribonucleotide <=> Diphosphate + NAD+ (R00137, EC 2.7.7.18). Catalysed by nicotinate-nucleotide adenylyltransferase: Suden_1755.
- Nicotinamide D-ribonucleotide <=> Nicotinate D-ribonucleotide. Nicotinamide D-ribonucleotide + H2O <=> Nicotinate D-ribonucleotide + Ammonia (R02322, EC 3.5.1.42). Catalysed by nicotinamide-nucleotide amidase: Suden_0781.
- Deoxyuridine <=> dUMP. dUMP + H2O <=> Deoxyuridine + Orthophosphate (R02102, EC 3.1.3.5). Catalysed by 5'/3'-nucleotidase: Suden_1536.
- beta-D-Fructose 6-phosphate <=> alpha-D-Glucose 6-phosphate. alpha-D-Glucose 6-phosphate <=> beta-D-Fructose 6-phosphate (R02740, EC 5.3.1.9). Catalysed by glucose-6-phosphate isomerase: Suden_1472.
- 3-Oxoacyl-[acyl-carrier protein] <=> (3R)-3-Hydroxyacyl-[acyl-carrier protein]. (3R)-3-Hydroxyacyl-[acyl-carrier protein] + NADP+ <=> 3-Oxoacyl-[acyl-carrier protein] + NADPH + H+ (R02767, EC 1.1.1.100). Catalysed by 3-oxoacyl-[acyl-carrier protein] reductase: Suden_1613.
- (3R)-3-Hydroxyacyl-[acyl-carrier protein] <=> trans-2,3-Dehydroacyl-[acyl-carrier protein]. (3R)-3-Hydroxyacyl-[acyl-carrier protein] <=> trans-2,3-Dehydroacyl-[acyl-carrier protein] + H2O (R10208, EC 4.2.1.59). Catalysed by 3-hydroxyacyl-[acyl-carrier-protein] dehydratase: Suden_1462.
- UDP-N-acetylmuramoyl-L-alanine <=> UDP-N-acetylmuramoyl-L-alanyl-D-glutamate. ATP + UDP-N-acetylmuramoyl-L-alanine + D-Glutamate <=> ADP + Orthophosphate + UDP-N-acetylmuramoyl-L-alanyl-D-glutamate (R02783, EC 6.3.2.9). Catalysed by UDP-N-acetylmuramoylalanine--D-glutamate ligase: Suden_1616.
- UDP-N-acetylmuramoyl-L-alanyl-gamma-D-glutamyl-L-lysine <=> UDPMurNAc(oyl-L-Ala-D-gamma-Glu-L-Lys-D-Ala-D-Ala). ATP + UDP-N-acetylmuramoyl-L-alanyl-gamma-D-glutamyl-L-lysine + D-Alanyl-D-alanine <=> ADP + Orthophosphate + UDPMurNAc(oyl-L-Ala-D-gamma-Glu-L-Lys-D-Ala-D-Ala) (R04573, EC 6.3.2.10). Catalysed by UDP-N-acetylmuramoyl-tripeptide--D-alanyl-D-alanine ligase: Suden_1206.
- UDPMurNAc(oyl-L-Ala-D-gamma-Glu-L-Lys-D-Ala-D-Ala) <=> MurAc(oyl-L-Ala-D-gamma-Glu-L-Lys-D-Ala-D-Ala)-diphospho-undecaprenol. UDPMurNAc(oyl-L-Ala-D-gamma-Glu-L-Lys-D-Ala-D-Ala) + di-trans,poly-cis-Undecaprenyl phosphate <=> UMP + MurAc(oyl-L-Ala-D-gamma-Glu-L-Lys-D-Ala-D-Ala)-diphospho-undecaprenol (R05629, EC 2.7.8.13). Catalysed by phospho-N-acetylmuramoyl-pentapeptide-transferase: Suden_1615.
- MurAc(oyl-L-Ala-D-gamma-Glu-L-Lys-D-Ala-D-Ala)-diphospho-undecaprenol <=> Undecaprenyl-diphospho-N-acetylmuramoyl-(N-acetylglucosamine)-L-alanyl-gamma-D-glutamyl-L-lysyl-D-alanyl-D-alanine. MurAc(oyl-L-Ala-D-gamma-Glu-L-Lys-D-Ala-D-Ala)-diphospho-undecaprenol + UDP-N-acetyl-alpha-D-glucosamine <=> Undecaprenyl-diphospho-N-acetylmuramoyl-(N-acetylglucosamine)-L-alanyl-gamma-D-glutamyl-L-lysyl-D-alanyl-D-alanine + UDP (R05662, EC 2.4.1.227). Catalysed by UDP-N-acetylglucosamine--N-acetylmuramyl-(pentapeptide) pyrophosphoryl-undecaprenol N-acetylglucosamine transferase: Suden_1807.
- XTP <=> Xanthosine 5'-phosphate. XTP + H2O <=> Xanthosine 5'-phosphate + Diphosphate (R02720, EC 3.6.1.66). Catalysed by XTP/dITP diphosphohydrolase: Suden_0071.
- Pantetheine <=> Pantetheine 4'-phosphate. ATP + Pantetheine <=> ADP + Pantetheine 4'-phosphate (R02971, EC 2.7.1.33). Catalysed by type III pantothenate kinase: Suden_0888.
- UDP-N-acetylmuramoyl-L-alanine <=> UDP-N-acetylmuramate. ATP + UDP-N-acetylmuramate + L-Alanine <=> ADP + Orthophosphate + UDP-N-acetylmuramoyl-L-alanine (R03193, EC 6.3.2.8). Catalysed by UDP-N-acetylmuramate--alanine ligase: Suden_0757.
- 2',3'-Cyclic AMP <=> 3'-AMP. 2',3'-Cyclic AMP + H2O <=> 3'-AMP (R03537, EC 3.1.4.16). Catalysed by 2',3'-cyclic-nucleotide 2'-phosphodiesterase: Suden_1561.
- 3'-AMP <=> Adenosine. 3'-AMP + H2O <=> Adenosine + Orthophosphate (R01562, EC 3.1.3.6). Catalysed by 5'/3'-nucleotidase: Suden_1536.
- 2',3'-Cyclic UMP <=> 3'-UMP. 2',3'-Cyclic UMP + H2O <=> 3'-UMP (R03538, EC 3.1.4.16). Catalysed by 2',3'-cyclic-nucleotide 2'-phosphodiesterase: Suden_1561.
- 3'-UMP <=> Uridine. 3'-UMP + H2O <=> Uridine + Orthophosphate (R01877, EC 3.1.3.6). Catalysed by 5'/3'-nucleotidase: Suden_1536.
- Carbamate <=> Carbamoyl phosphate. ATP + Carbamate <=> ADP + Carbamoyl phosphate (R01395, EC 6.3.5.5). Catalysed by carbamoyl-phosphate synthase large subunit: Suden_1467; carbamoyl-phosphate synthase small subunit: Suden_0080.
- D-Allose 6-phosphate <=> D-Allulose 6-phosphate (R09030, EC 5.3.1.6). Catalysed by ribose 5-phosphate isomerase B: Suden_1116.
- Hydrogen selenide <=> Selenophosphoric acid. ATP + Hydrogen selenide + H2O <=> AMP + Selenophosphoric acid + Orthophosphate (R03595, EC 2.7.9.3). Catalysed by selenide, water dikinase: Suden_0830, Suden_1162.
- Selenophosphoric acid <=> L-Selenocysteinyl-tRNA(Sec). L-Seryl-tRNA(Sec) + Selenophosphoric acid <=> L-Selenocysteinyl-tRNA(Sec) + Orthophosphate (R08219, EC 2.9.1.1). Catalysed by L-seryl-tRNA(Ser) seleniumtransferase: Suden_0831.
- Linoleate <=> Phosphatidylcholine. Phosphatidylcholine + H2O <=> 1-Acyl-sn-glycero-3-phosphocholine + Linoleate (R07064, EC 3.1.1.4). Catalysed by phospholipase A1/A2: Suden_0016.
- Glutaminyl-tRNA <=> L-Glutamyl-tRNA(Gln). Glutaminyl-tRNA + L-Glutamate + Orthophosphate + ADP <=> L-Glutamyl-tRNA(Gln) + L-Glutamine + ATP + H2O (R03905, EC 6.3.5.7). Catalysed by aspartyl-tRNA(Asn)/glutamyl-tRNA(Gln) amidotransferase subunit A: Suden_0773; aspartyl-tRNA(Asn)/glutamyl-tRNA(Gln) amidotransferase subunit B: Suden_1333; aspartyl-tRNA(Asn)/glutamyl-tRNA(Gln) amidotransferase subunit C: Suden_1250.
- 2',3'-Cyclic CMP <=> 3'-CMP. 2',3'-Cyclic CMP + H2O <=> 3'-CMP (R03929, EC 3.1.4.16). Catalysed by 2',3'-cyclic-nucleotide 2'-phosphodiesterase: Suden_1561.
- 3'-CMP <=> Cytidine. 3'-CMP + H2O <=> Cytidine + Orthophosphate (R02370, EC 3.1.3.6). Catalysed by 5'/3'-nucleotidase: Suden_1536.
- L-Selenocystathionine <=> Selenohomocysteine. L-Selenocystathionine + H2O <=> Selenohomocysteine + Ammonia + Pyruvate (R04941, EC 4.4.1.13). Catalysed by cysteine-S-conjugate beta-lyase: Suden_0481.
- Selenohomocysteine <=> L-Selenomethionine. Selenohomocysteine + 5-Methyltetrahydropteroyltri-L-glutamate <=> L-Selenomethionine + Tetrahydropteroyltri-L-glutamate (R09365, EC 2.1.1.13, 2.1.1.14). Catalysed by 5-methyltetrahydrofolate--homocysteine methyltransferase: Suden_2031; 5-methyltetrahydropteroyltriglutamate--homocysteine methyltransferase: Suden_0899.
- L-Selenomethionine <=> Selenomethionyl-tRNA(Met). ATP + L-Selenomethionine + tRNA(Met) <=> AMP + Diphosphate + Selenomethionyl-tRNA(Met) (R04773, EC 6.1.1.10). Catalysed by methionyl-tRNA synthetase: Suden_1065.
- 2',3'-Cyclic GMP <=> Guanosine 3'-phosphate. 2',3'-Cyclic GMP + H2O <=> Guanosine 3'-phosphate (R05135, EC 3.1.4.16). Catalysed by 2',3'-cyclic-nucleotide 2'-phosphodiesterase: Suden_1561.
- Guanosine 3'-phosphate <=> Guanosine. Guanosine 3'-phosphate + H2O <=> Guanosine + Orthophosphate (R02148, EC 3.1.3.6). Catalysed by 5'/3'-nucleotidase: Suden_1536.
- 1-(1-Alkenyl)-sn-glycero-3-phosphoethanolamine <=> O-1-Alk-1-enyl-2-acyl-sn-glycero-3-phosphoethanolamine. O-1-Alk-1-enyl-2-acyl-sn-glycero-3-phosphoethanolamine + H2O <=> 1-(1-Alkenyl)-sn-glycero-3-phosphoethanolamine + Carboxylate (R07379, EC 3.1.1.4). Catalysed by phospholipase A1/A2: Suden_0016.
- (S)-2-Aminobutanoate <=> 2-Oxobutanoate. (S)-2-Aminobutanoate + 2-Oxoglutarate <=> 2-Oxobutanoate + L-Glutamate (R10991, EC 2.6.1.42). Catalysed by branched-chain amino acid aminotransferase: Suden_1877.
- H. pylori KDO2-lipid IVA <=> Stearoyl-KDO2-lipid IVA. Octadecanoyl-[acyl-carrier protein] + H. pylori KDO2-lipid IVA <=> Stearoyl-KDO2-lipid IVA + Acyl-carrier protein (R12193, EC 2.3.1.-). Catalysed by Kdo2-lipid IVA lauroyltransferase/acyltransferase: Suden_1676.
- Acyl-[acyl-carrier protein] <=> Acyl phosphate. Acyl-[acyl-carrier protein] + Orthophosphate <=> Acyl phosphate + Acyl-carrier protein (R12240, EC 2.3.1.274). Catalysed by phosphate acyltransferase: Suden_1772.
- Acyl-[acyl-carrier protein] + Malonyl-[acyl-carrier protein] <=> 3-Oxoacyl-[acyl-carrier protein] + CO2 + Acyl-carrier protein (R02768, EC 2.3.1.179). Catalysed by 3-oxoacyl-[acyl-carrier-protein] synthase II: Suden_1609.

[Other genes on the map]
- FixN (Suden_0081): Cbb3-type cytochrome c oxidase subunit I [K00404; EC 7.1.1.9]
- FixO (Suden_0082): Cbb3-type cytochrome c oxidase subunit II [K00405]
- FixP (Suden_0084): Cbb3-type cytochrome c oxidase subunit III [K00406]
- FixQ (Suden_0083): Cbb3-type cytochrome c oxidase subunit IV [K00407]
- Suden_1921: Ubiquinol-cytochrome c reductase, iron-sulfur subunit [K00411; EC 7.1.1.8]
- Suden_1920: Cytochrome b/b6-like protein [K00412]
- Suden_1919: ubiquinol cytochrome c oxidoreductase, cytochrome C1 subunit [K00413]
- Suden_1339: H+-transporting two-sector ATPase, A subunit [K02108]
- Suden_1407: H+-transporting two-sector ATPase, B/B' subunit [K02109]
- Suden_1408: H+-transporting two-sector ATPase, B/B' subunit [K02109]
- Suden_0429: ATP synthase F0, C subunit [K02110]
- Suden_1405: ATP synthase F1, alpha subunit [K02111; EC 7.1.2.2, 7.2.2.1]
- Suden_1403: ATP synthase F1, beta subunit [K02112; EC 7.1.2.2, 7.2.2.1]
- Suden_1406: H+-transporting two-sector ATPase, delta (OSCP) subunit [K02113]
- Suden_1402: H+-transporting two-sector ATPase, delta/epsilon subunit [K02114]
- Suden_1404: Sodium-transporting two-sector ATPase [K02115]
- NorH (Suden_0104): Nonelectrogenic quinone-oxidizing nitric oxide reductase subunit I [K02274; EC 7.1.1.9]
- NorG (Suden_0103): Nonelectrogenic quinone-oxidizing nitric oxide reductase subunit II [K02275; EC 7.1.1.9]
- Suden_0589: Lipopolysaccharide heptosyltransferase I [K02841; EC 2.4.99.23]
- Suden_0582: Lipopolysaccharide heptosyltransferase II [K02843; EC 2.4.99.24]
- Suden_1699: O-antigen polymerase [K02847; EC 2.4.99.26]
- Suden_0362: Peptidoglycan glycosyltransferase [K03587; EC 3.4.16.4]
- Suden_1213: FAD-dependent pyridine nucleotide-disulphide oxidoreductase [K03885; EC 1.6.5.9]
- Suden_1892: Penicillin-binding protein 1A [K05366; EC 2.4.99.28, 3.4.16.4]
- Suden_1073: peptidoglycan glycosyltransferase [K05515; EC 3.4.16.4]
- Suden_0578: cytochrome c-553 [K08738]

[Modules complete in this genome]
- Valine/isoleucine biosynthesis, pyruvate => valine / 2-oxobutanoate => isoleucine (M00019)
- Cysteine biosynthesis, serine => cysteine (M00021)
- Shikimate pathway, phosphoenolpyruvate + erythrose-4P => chorismate (M00022)
- Tryptophan biosynthesis, chorismate => tryptophan (M00023)
- Histidine biosynthesis, PRPP => histidine (M00026)
- Ornithine biosynthesis, glutamate => ornithine (M00028)
- Adenine ribonucleotide biosynthesis, IMP => ADP,ATP (M00049)
- Guanine ribonucleotide biosynthesis, IMP => GDP,GTP (M00050)
- Pyrimidine ribonucleotide biosynthesis, UMP => UDP/UTP,CDP/CTP (M00052)
- Cytochrome c oxidase, cbb3-type (M00156)
- Deoxyribonucleotide biosynthesis, ADP/GDP/CDP/UDP => dATP/dGTP/dCTP/dUTP (M00053)
- beta-Oxidation, acyl-CoA synthesis (M00086)
- CMP-KDO biosynthesis, ribulose-5P => CMP-KDO (M00063)
- ADP-LDmanHep biosynthesis, sedoheptulose-7P => ADP-LDmanHep (M00064)
- Citrate cycle, first carbon oxidation, oxaloacetate => 2-oxoglutarate (M00010)
- Citrate cycle, second carbon oxidation, 2-oxoglutarate => oxaloacetate (M00011)
- Gluconeogenesis, oxaloacetate => fructose-6P (M00003)
- PRPP biosynthesis, ribose-5P => PRPP (M00005)
- NAD biosynthesis, aspartate => quinolinate => NAD (M00115)
- Pentose phosphate pathway, non-oxidative phase, fructose-6P => ribose-5P (M00007)
- Citrate cycle (TCA cycle, Krebs cycle) (M00009)
- Proline biosynthesis, glutamate => proline (M00015)
- Lysine biosynthesis, succinyl-DAP pathway, aspartate => lysine (M00016)
- Threonine biosynthesis, aspartate => homoserine => threonine (M00018)
- Coenzyme A biosynthesis, pantothenate => CoA (M00120)
- Heme biosynthesis, plants and bacteria, glutamate => heme (M00121)
- Biotin biosynthesis, pimeloyl-ACP/CoA => biotin (M00123)
- Reductive citrate cycle (Arnon-Buchanan cycle) (M00173)
- Denitrification, nitrate => nitrogen (M00529)
- Cytochrome bc1 complex respiratory unit (M00151)
- Sulfur oxidation, SOX system, thiosulfate => sulfate (M00595)
- Isoleucine biosynthesis, threonine => 2-oxobutanoate => isoleucine (M00570)
- F-type ATPase, prokaryotes and chloroplasts (M00157)
- Phosphate acetyltransferase-acetate kinase pathway, acetyl-CoA => acetate (M00579)
- Leucine biosynthesis, 2-oxoisovalerate => 2-oxoisocaproate (M00432)
- Fatty acid biosynthesis, elongation (M00083)
- Phosphatidylethanolamine (PE) biosynthesis, PA => PS => PE (M00093)
- Arginine biosynthesis, ornithine => arginine (M00844)
- Molybdenum cofactor biosynthesis, GTP => molybdenum cofactor (M00880)
- Menaquinone biosynthesis, modified futalosine pathway (M00931)
- Proline degradation, proline => glutamate (M00970)
- UDP-GlcNAc biosynthesis, prokaryotes, Fru-6P => UDP-GlcNAc (M00909)
- UDP-MurNAc biosynthesis, Fru-6P => UDP-MurNAc (M00995)
- PreQ1 biosynthesis, GTP => 7-Aminomethyl-7-deazaguanine (M00988)
- UDP-GlcA/GalA biosynthesis, UDP-Glc => UDP-GlcA => UDP-GalA (M00999)
- UDP-ManNAc3NAcA biosynthesis, UDP-GlcNAc => UDP-ManNAc3NAcA (M01035)
- GDP-6-deoxy-Tal biosynthesis, GDP-Man => GDP-6-deoxy-Tal (M01019)

[Related pathways]
- Glycolysis / Gluconeogenesis; Citrate cycle (TCA cycle); Pentose phosphate pathway; Pentose and glucuronate interconversions; Fructose and mannose metabolism; Galactose metabolism; Ascorbate and aldarate metabolism; Fatty acid biosynthesis; Fatty acid degradation; Secondary bile acid biosynthesis; Ubiquinone and other terpenoid-quinone biosynthesis; Oxidative phosphorylation; Arginine biosynthesis; Purine metabolism; Pyrimidine metabolism; Alanine, aspartate and glutamate metabolism; Glycine, serine and threonine metabolism; Monobactam biosynthesis; Cysteine and methionine metabolism; Valine, leucine and isoleucine degradation; Valine, leucine and isoleucine biosynthesis; Lysine biosynthesis; Arginine and proline metabolism; Carbapenem biosynthesis; Histidine metabolism; Tyrosine metabolism; Phenylalanine metabolism; Tryptophan metabolism; Phenylalanine, tyrosine and tryptophan biosynthesis; Novobiocin biosynthesis; beta-Alanine metabolism; Taurine and hypotaurine metabolism; Selenocompound metabolism; Cyanoamino acid metabolism; D-Amino acid metabolism; Glutathione metabolism; Starch and sucrose metabolism; Amino sugar and nucleotide sugar metabolism; Streptomycin biosynthesis; Lipopolysaccharide biosynthesis; O-Antigen nucleotide sugar biosynthesis; Exopolysaccharide biosynthesis; Peptidoglycan biosynthesis; Teichoic acid biosynthesis; Glycerolipid metabolism; Glycerophospholipid metabolism; Ether lipid metabolism; alpha-Linolenic acid metabolism; Pyruvate metabolism; Aminobenzoate degradation; Glyoxylate and dicarboxylate metabolism; Nitrotoluene degradation; Propanoate metabolism; Butanoate metabolism; C5-Branched dibasic acid metabolism; One carbon pool by folate; Methane metabolism; Carbon fixation pathways in prokaryotes; Thiamine metabolism; Riboflavin metabolism; Vitamin B6 metabolism; Nicotinate and nicotinamide metabolism; Pantothenate and CoA biosynthesis; Biotin metabolism; Folate biosynthesis; Porphyrin metabolism; Terpenoid backbone biosynthesis; Nitrogen metabolism; Sulfur metabolism; Biosynthesis of various plant secondary metabolites
